SA_USA300_FPR3757 (anauntaroiu/data-integration-project): NAD Metabolism
Organism: Staphylococcus aureus subsp. aureus USA300
3 reactions and 2 genes.
The model file names no subsystems; reactions are grouped by the subsystem or pathway that their identifiers have in BiGG, VMH, KEGG or MetaCyc, so a group may be only a fragment of its pathway.

1. Nicotinamide ribonucleotide phosphohydrolase, EC 3.1.3.-, 3.1.3.5
   H2O + NMN -> H+ + Phosphate + N-Ribosylnicotinamide  (cytoplasm)

2. purine-nucleoside phosphorylase, EC 2.4.2, 2.4.2.1
   Phosphate + N-Ribosylnicotinamide <-> Nicotinamide + alpha-D-Ribose 1-phosphate  (cytoplasm)
   Genes: SAUSA300_0138 or SAUSA300_2091

3. nucleotide phosphatase, EC 2.4.2.1
   Nicotinate D-ribonucleoside + Phosphate <-> Nicotinate + alpha-D-Ribose 1-phosphate  (cytoplasm)
   Genes: SAUSA300_0138 or SAUSA300_2091

Genes: SAUSA300_0138, SAUSA300_2091